AGORA2 Streptococcus agalactiae GB00663: Butanoate metabolism
Organism: Streptococcus agalactiae GB00663
5 reactions and 10 genes.

reaction | equation | compartment | EC | gene rule | PMID
ACLDC: acetolactate decarboxylase | (S)-2-Acetolactate + H+ -> (R)-Acetoin + CO2 | cytosol | 4.1.1.5 | SAG0338_RS120945 or WP_000005484.1 | -
ACTNDH: acetoin dehydrogenase complex | (R)-Acetoin + CoA + NAD+ <-> Acetaldehyde + Acetyl-CoA + H+ + NADH | cytosol | 2.3.1.190 | SAG0338_RS113440 and SAG0338_RS113445 and SAG0338_RS113435 and SAG0338_RS113430 | -
BTDD_RR: R R butanediol dehydrogenase | R R 2 3 Butanediol + NAD+ <-> (R)-Acetoin + H+ + NADH | cytosol | 1.1.1.4 | SAG0338_RS115115 | -
PHPB2i: acetoacetyl-CoA reductase reversible | Acetoacetyl-CoA + H+ + NADPH -> (S)-3-hydroxybutanoyl-CoA(4-) + NADP+ | cytosol | - | (WP_000153115.1 or SAG0338_RS116150) or (SAG0338_RS116150 or WP_000153115.1) | -
SSALxr: succinate-semialdehyde dehydrogenase (NAD), reversible | H2O + NAD+ + Succinic semialdehyde <-> 2 H+ + NADH + Succinate | cytosol | 1.2.1.16, 1.2.1.24 | SAG0338_RS119165 | -